AGORA 1.03 Bordetella hinzii OH87 BAL007II: Glyoxylate and dicarboxylate metabolism
Organism: Bordetella hinzii OH87 BAL007II
18 reactions and 33 genes.

- (R)-3-hydroxybutanoyl-CoA(4-) + Nicotinamide adenine dinucleotide phosphate <-> Acetoacetyl-CoA + proton + Nicotinamide adenine dinucleotide phosphate - reduced in the cytosol. (R)-3-Hydroxybutanoyl-CoA:NADP+ oxidoreductase, encoded by (g.240068.CDS.4303 or g.240068.CDS.866) or (g.240068.CDS.866 or g.240068.CDS.4303).
- Formate + Nicotinamide adenine dinucleotide -> carbon dioxide + Nicotinamide adenine dinucleotide - reduced in the cytosol. Formate Dehydrogenase (EC 1.2.1.2), encoded by g.240068.CDS.2675 or g.240068.CDS.2046 or g.240068.CDS.2640 or g.240068.CDS.2279.
- carbon dioxide + glycolaldehyde -> proton + 3-hydroxypyruvate in the cytosol. Glycoaldehyde:CO2 ligase, encoded by g.240068.CDS.479 or g.240068.CDS.3439 or g.240068.CDS.212.
- 3-hydroxypyruvate <-> 2-Hydroxy-3-oxopropanoate in the cytosol. hydroxypyruvate isomerase (EC 5.3.1.22), encoded by g.240068.CDS.4302.
- 2-Hydroxy-3-oxopropanoate + proton + Nicotinamide adenine dinucleotide - reduced <-> D-glycerate + Nicotinamide adenine dinucleotide in the cytosol. tartronate semialdehyde reductase (EC 1.1.1, 1.1.1.60), encoded by g.240068.CDS.3814 or g.240068.CDS.3814.
- 2-Hydroxy-3-oxopropanoate + proton + Nicotinamide adenine dinucleotide phosphate - reduced -> D-glycerate + Nicotinamide adenine dinucleotide phosphate in the cytosol. tartronate semialdehyde reductase, NADP, encoded by g.240068.CDS.3814 or g.240068.CDS.3814.
- Oxidized ferredoxin + 2 L-glutamate(1-) <-> 2-Oxoglutarate + Reduced ferredoxin + L-glutamine in the cytosol. glu-L[c]:ferredoxin oxidoreductase (transaminating), encoded by g.240068.CDS.4179.
- Coenzyme A + proton + (S)-malate(2-) <-> Acetyl-CoA + glyoxylate + Water in the cytosol. Glyoxylate synthase, reversible, encoded by g.240068.CDS.2970.
- glyoxylate + Water + Nicotinamide adenine dinucleotide -> 2 proton + Nicotinamide adenine dinucleotide - reduced + oxalate(2-) in the cytosol. Glyoxylate Oxidase, encoded by g.240068.CDS.4459 or g.240068.CDS.1723 or g.240068.CDS.1202 or g.240068.CDS.527 or g.240068.CDS.956 or g.240068.CDS.2075 or g.240068.CDS.2580 or g.240068.CDS.3284 or g.240068.CDS.1406 or g.240068.CDS.1581 or g.240068.CDS.1541.
- 2-phosphonatoglycolate(3-) + Water -> glycolate + hydrogenphosphate in the cytosol. Phosphoglycolate Phosphatase (EC 3.1.3.18), encoded by g.240068.CDS.2737.
- glycolate + O2 -> glyoxylate + Hydrogen peroxide in the cytosol. Glycolate oxidase (EC 1.1.3.15), encoded by g.240068.CDS.4502 and unknown gene.
- glycolate + Ubiquinone-8 -> glyoxylate + Ubiquinol-8 in the cytosol. Glycolate oxidase, encoded by g.240068.CDS.4502 and g.240068.CDS.4248 and g.240068.CDS.4375.
- glycolate + Menaquinone 8 -> glyoxylate + Menaquinol 8 in the cytosol. Glycolate oxidase, encoded by g.240068.CDS.4502 and g.240068.CDS.4248 and g.240068.CDS.4375.
- 2-Demethylmenaquinone 8 + glycolate -> 2-Demethylmenaquinol 8 + glyoxylate in the cytosol. Glycolate oxidase, encoded by g.240068.CDS.4248 and g.240068.CDS.4375 and g.240068.CDS.4502.
- proton + L-tartrate -> carbon dioxide + D-glycerate in the cytosol. (R,R)-tartrate carboxy-lyase (D-glycerate-forming), irreversible, encoded by ((g.240068.CDS.2484 or g.240068.CDS.4259) and (g.240068.CDS.4259 or g.240068.CDS.2484)) or g.240068.CDS.744.
- L-tartrate -> Water + Oxaloacetate in the cytosol. L(+)-tartrate dehydratase (EC 4.2.1.32), encoded by g.240068.CDS.1606 or g.240068.CDS.1781.
- Nicotinamide adenine dinucleotide + L-tartrate <-> proton + Nicotinamide adenine dinucleotide - reduced + Oxaloglycolate in the cytosol. tartrate dehydrogenase (EC 1.1.1.93), encoded by ((g.240068.CDS.4259 or g.240068.CDS.2484) and (g.240068.CDS.2484 or g.240068.CDS.4259)) or (g.240068.CDS.2484 or g.240068.CDS.4259).
- Nicotinamide adenine dinucleotide + meso-Tartrate <-> proton + Nicotinamide adenine dinucleotide - reduced + Oxaloglycolate in the cytosol. meso-Tartaric acid:NAD+ oxidoreductase (EC 1.1.1.93), encoded by ((g.240068.CDS.2484 or g.240068.CDS.4259) and (g.240068.CDS.2484 or g.240068.CDS.4259)) or (g.240068.CDS.4259 or g.240068.CDS.2484).